418136.12 (emmamglass/PATHGENN): Arginine and proline metabolism
Organism: Francisella tularensis subsp. tularensis WY96-3418
21 reactions and 23 genes.
The model file names no subsystems; reactions are grouped by the subsystem or pathway that their identifiers have in BiGG, VMH, KEGG or MetaCyc, so a group may be only a fragment of its pathway.
Identifiers like ftw:FTW_1208 are KEGG genes, often of other species, which seem to stand in for this genome's matching genes.

1. L-erythro-4-Hydroxyglutamate:2-oxoglutarate aminotransferase, EC 2.6.1.1, 2.6.1.23
   2-Oxoglutarate + (2S,4R)-2-amino-4-hydroxypentanedioate <-> L-Glutamate + (2R)-2-hydroxy-4-oxopentanedioate  (cytosol)
   Genes: ftw:FTW_1208 or ftw:FTW_1295

2. L-Glutamate 5-semialdehyde:NAD+ oxidoreductase, EC 1.2.1.88, 1.5.1.12
   L-Glutamate5-semialdehyde + H2O + NAD <-> NADH + L-Glutamate + 2 H+  (cytosol)
   Genes: ftw:FTW_1189

3. Amino-Acid N-Acetyltransferase, EC 2.3.1.1
   Acetyl-CoA + L-Glutamate -> N-Acetyl-L-glutamate + CoA + H+  (cytosol)
   Genes: cthi:THC_0322 or grc:GI584_01960

4. L-Ornithine:2-oxo-acid aminotransferase, EC 2.6.1.13
   2-Oxoglutarate + Ornithine <-> L-Glutamate + L-Glutamate5-semialdehyde  (cytosol)
   Genes: gbr:Gbro_1644

5. 4-Guanidinobutanamide amidohydrolase, EC 3.5.1.4
   4-Guanidinobutanamide + H2O -> 4-Guanidinobutanoate + NH3  (cytosol)
   Genes: lagg:B0E33_10030 or vei:Veis_0353

6. ARGDC, EC 4.1.1.19
   L-Arginine + H+ <-> Agmatine + CO2  (cytosol)
   Genes: ftd:AS84_156 or ftu:FTT_0432

7. AGMATINE-DEIMINASE-RXN, EC 3.5.3.12
   H2O + Agmatine -> NH3 + N-Carbamoylputrescine  (cytosol)
   Genes: ftw:FTW_1639

8. N-Carbamoylputrescine amidohydrolase, EC 3.5.1.53
   N-Carbamoylputrescine + H2O + 2 H+ -> Putrescine + CO2 + NH3  (cytosol)
   Genes: ftu:FTT_0435

9. Acetyl-Coa:Putrescine N-Acetyltransferase, EC 2.3.1.57
   Acetyl-CoA + Putrescine -> N-Acetylputrescine + CoA + H+  (cytosol)
   Genes: lwi:UE46_02515 or gsk:KN400_1880

10. L-Ornithine Ammonia-Lyase (Cyclizing; L-Proline-Forming), EC 4.3.1.12
   Ornithine -> L-Proline + NH3  (cytosol)
   Genes: ftw:FTW_0394 or car:cauri_1343

11. 1-pyrroline-5-carboxylate reductase, EC 1.5.1.2
   NADP + L-Proline <-> NADPH + 2 H+ + 1-Pyrroline-5-carboxylate  (cytosol)
   Genes: ftw:FTW_0368

12. 1-pyrroline-5-carboxylate reductase, EC 1.5.1.2
   NAD + L-Proline <-> NADH + 2 H+ + 1-Pyrroline-5-carboxylate  (cytosol)
   Genes: ftw:FTW_0368

13. L-erythro-4-Hydroxyglutamate:NAD+ oxidoreductase, EC 1.5.1.12, 1.5.99.8
   4-Hydroxy-L-glutamate + NADH + 2 H+ <-> L-4-Hydroxyglutamatesemialdehyde + H2O + NAD  (cytosol)
   Genes: ftw:FTW_1189

14. N4-Acetylaminobutanal:NAD+ oxidoreductase, EC 1.2.1.3
   N4-Acetylaminobutanal + H2O + NAD <-> 4-Acetamidobutanoate + NADH + 2 H+  (cytosol)
   Genes: ftw:FTW_0988

15. 4-Aminobutyraldehyde:NAD+ oxidoreductase, EC 1.2.1.3
   4-Aminobutanal + H2O + NADP <-> GABA + NADPH + 2 H+  (cytosol)
   Genes: ftw:FTW_0988

16. 1-pyrroline dehydrogenase, EC 1.2.1.-, 1.2.1.19, 1.2.1.3
   H2O + NAD + 4-Aminobutanal <-> NADH + 2 H+ + GABA  (cytosol)
   Genes: ftw:FTW_0988

17. Urea-1-carboxylate amidohydrolase, EC 3.5.1.54
   Allophanate + H2O + 3 H+ -> 2 CO2 + 2 NH3  (cytosol)
   Genes: acb:A1S_1269 or rru:Rru_A1505 or ndp:E2C04_14660

18. HPROa, EC 1.5.1.2
   trans-4-Hydroxy-L-proline + NAD <-> 3-Hydroxy-L-1-pyrroline-5-carboxylate + NADH + 2 H+  (cytosol)
   Genes: ftw:FTW_0368

19. L-hydroxyproline dehydrogenase (NADP), EC 1.5.1.2
   NADP + trans-4-Hydroxy-L-proline <-> NADPH + 2 H+ + 3-Hydroxy-L-1-pyrroline-5-carboxylate  (cytosol)
   Genes: ftw:FTW_0368

20. Ornithine Decarboxylase, EC 4.1.1.17
   Ornithine + H+ -> CO2 + Putrescine  (cytosol)
   Genes: nsh:GXM_10276

21. rxn05124, EC 1.4.3.-, 1.4.3.M3
   gamma-L-Glutamylputrescine + H2O + O2 -> gamma-glutamyl-gamma-butyraldehyde + NH3 + H2O2  (cytosol)
   Genes: bac:BamMC406_5161

Genes: ftw:FTW_1208, ftw:FTW_1295, lagg:B0E33_10030, vei:Veis_0353, ftd:AS84_156, ftu:FTT_0432, ftw:FTW_0394, car:cauri_1343, ftw:FTW_1189, cthi:THC_0322, grc:GI584_01960, ftu:FTT_0435, ftw:FTW_0988, lwi:UE46_02515, gsk:KN400_1880, gbr:Gbro_1644, acb:A1S_1269, rru:Rru_A1505, ndp:E2C04_14660, ftw:FTW_0368, ftw:FTW_1639, nsh:GXM_10276, bac:BamMC406_5161